One subsystem of Path2Models BMID000000142274, a genome-scale metabolic model of Chlamydia trachomatis G/SotonG1: 12 reactions and 16 genes.
The model assigns no subsystems; reactions are grouped by the KEGG pathway of their KEGG reaction, so a group may be only a fragment of its pathway. Arrows are two-way because the pipeline did not curate directions.

1. R05146, EC 2.3.1.-
   (KDO)2-(lauroyl)-lipid IVA + holo-[acyl-carrier protein] <=> a dodecanoyl-[acp] + (KDO)2-lipid IVA  (intracellular)
   Genes: SOTONG1_00011 or MetaCyc_GJU4_11_MONOMER
   KEGG R05146

2. CMP-3-deoxy-D-manno-oct-2-ulosonate:(KDO)-lipid IVA 3-deoxy-D-manno-oct-2-ulosonate transferase, EC 2.4.99.13
   H(+) + CMP + (KDO)2-lipid IVA <=> (KDO)-lipid IVA + CMP-3-deoxy-D-manno-octulosonate  (intracellular)
   Genes: SOTONG1_00215 or MetaCyc_GJU4_219_MONOMER
   KEGG R05074, R06285

3. CTP:3-deoxy-D-manno-octulosonate cytidylyltransferase, EC 2.7.7.38
   H(+) + diphosphate(3-) + CMP-3-deoxy-D-manno-octulosonate <=> CTP(3-) + 3-deoxy-D-manno-octulosonate  (intracellular)
   Genes: SOTONG1_00187 or MetaCyc_GJU4_191_MONOMER
   KEGG R03351

4. 3-Deoxy-D-manno-octulosonate-8-phosphate 8-phosphohydrolase, EC 3.1.3.45
   phosphate + 3-deoxy-D-manno-octulosonate <=> 8-phosphonato-3-deoxy-D-manno-oct-2-ulosonate(3-) + H2O  (intracellular)
   KEGG R03350

5. phosphoenolpyruvate:D-arabinose-5-phosphate C-(1-carboxyvinyl)transferase (phosphate-hydrolysing, 2-carboxy-2-oxoethyl-forming), EC 2.5.1.55, 4.1.2.16
   D-arabinose 5-phosphate + H2O + phosphoenolpyruvate <=> 8-phosphonato-3-deoxy-D-manno-oct-2-ulosonate(3-) + phosphate  (intracellular)
   Genes: SOTONG1_00694 or MetaCyc_GJU4_691_MONOMER
   KEGG R03254

6. CMP-3-deoxy-D-manno-oct-2-ulosonate:lipid IVA 3-deoxy-D-manno-oct-2-ulosonate transferase, EC 2.4.99.12
   H(+) + (KDO)-lipid IVA + CMP <=> lipid IVA(4-) + CMP-3-deoxy-D-manno-octulosonate  (intracellular)
   Genes: SOTONG1_00215 or MetaCyc_GJU4_219_MONOMER
   KEGG R04658

7. ATP:2,3,2',3'-tetrakis(3-hydroxytetradecanoyl)-D-glucosaminyl-beta-D-1,6-glucosaminyl-alpha-phosphate 4-O'-phosphotransferase, EC 2.7.1.130
   H(+) + lipid IVA(4-) + ADP <=> lipid A disaccharide + ATP  (intracellular)
   Genes: SOTONG1_00422 or MetaCyc_GJU4_424_MONOMER
   KEGG R04657

8. UDP-2,3-bis(3-hydroxytetradecanoyl)glucosamine:2,3-bis-(3-hydroxytetradecanoyl)-alpha-D-glucosaminyl-1-phosphate 2,3-bis(3-hydroxytetradecanoyl)-glucosaminyltransferase, EC 2.4.1.182
   H(+) + lipid A disaccharide + UDP <=> UDP-2,3-bis(3-hydroxytetradecanoyl)-D-glucosamine(2-) + lipid X(2-)  (intracellular)
   Genes: SOTONG1_00431 or MetaCyc_GJU4_433_MONOMER
   KEGG R04606

9. UDP-2,3-bis[(3R)-3-hydroxymyristoyl]-alpha-D-glucosamine 2,3-bis[(3R)-3-hydroxymyristoyl]-beta-D-glucosaminyl 1-phosphate phosphohydrolase, EC 3.6.1.54
   2 H(+) + lipid X(2-) + UMP(2-) <=> UDP-2,3-bis(3-hydroxytetradecanoyl)-D-glucosamine(2-) + H2O  (intracellular)
   KEGG R04549

10. (3R)-3-hydroxymyristoyl-[acyl-carrier protein]:UDP-3-O-[(3R)-3-hydroxymyristoyl]-alpha-D-glucosamine N-acetyltransferase, EC 2.3.1.191
   UDP-2,3-bis(3-hydroxytetradecanoyl)-D-glucosamine(2-) + holo-[acyl-carrier protein] <=> (3R)-3-Hydroxytetradecanoyl-[acyl-carrier protein] + UDP-3-O-[(3R)-3-hydroxytetradecanoyl]-D-glucosamine(1-)  (intracellular)
   Genes: SOTONG1_00252
   KEGG R04550

11. (R)-3-Hydroxytetradecanoly-[acyl-carrier-protein]:UDP-N-acetyl-glucosamine 3-O-(3-hydroxytetradecanoyl)transferase, EC 2.3.1.129
   UDP-3-O-[(3R)-3-hydroxytetradecanoyl]-N-acetyl-alpha-D-glucosamine + holo-[acyl-carrier protein] <=> (3R)-3-Hydroxytetradecanoyl-[acyl-carrier protein] + UDP-N-acetyl-alpha-D-glucosamine(2-)  (intracellular)
   Genes: SOTONG1_00563
   KEGG R04567

12. UDP-3-O-[(3R)-3-hydroxymyristoyl]-N-acetylglucosamine amidohydrolase, EC 3.5.1.108
   H2O + UDP-3-O-[(3R)-3-hydroxytetradecanoyl]-N-acetyl-alpha-D-glucosamine <=> UDP-3-O-[(3R)-3-hydroxytetradecanoyl]-D-glucosamine(1-) + acetate  (intracellular)
   Genes: SOTONG1_00565 or MetaCyc_GJU4_564_MONOMER
   KEGG R04587

Genes: SOTONG1_00187, MetaCyc_GJU4_191_MONOMER, SOTONG1_00422, MetaCyc_GJU4_424_MONOMER, SOTONG1_00431, MetaCyc_GJU4_433_MONOMER, SOTONG1_00011, MetaCyc_GJU4_11_MONOMER, SOTONG1_00215, MetaCyc_GJU4_219_MONOMER, SOTONG1_00694, MetaCyc_GJU4_691_MONOMER, SOTONG1_00252, SOTONG1_00565, MetaCyc_GJU4_564_MONOMER, SOTONG1_00563

Subsystem: Lipopolysaccharide biosynthesis